One subsystem of Path2Models BMID000000140752, a genome-scale metabolic model of Streptococcus infantarius (strain CJ18): 2 reactions and 2 genes.
The model assigns no subsystems; reactions are grouped by the KEGG pathway of their KEGG reaction, so a group may be only a fragment of its pathway. Arrows are two-way because the pipeline did not curate directions.

reaction | equation | compartment | EC | gene rule | PMID
(R)-Pantoate:beta-alanine ligase (AMP-forming) | H(+) + diphosphate(3-) + AMP + (R)-pantothenate ⇌ beta-alanine zwitterion + ATP + (R)-pantoate | intracellular | 6.3.2.1 | Sinf_0173 | -
L-aspartate 1-carboxy-lyase (beta-alanine-forming) | H(+) + L-aspartate(1-) ⇌ CO(2) + beta-alanine zwitterion | intracellular | 4.1.1.11, 4.1.1.15 | Sinf_0172 | -

Genes: Sinf_0173, Sinf_0172

Subsystem: beta-Alanine metabolism